beta-Alanine metabolism - Burkholderia pseudomallei NCTC 13179
KEGG pathway bpk00410
Organism: Burkholderia pseudomallei NCTC 13179 (Prokaryotes > Bacteria > Betaproteobacteria > Burkholderia)
The steps and any description are KEGG's general ones. This genome's genes are matched to them by orthology.
Class: Metabolism > Metabolism of other amino acids

## Reactions
* Propenoyl-CoA <=> 3-Hydroxypropionyl-CoA. 3-Hydroxypropionyl-CoA <=> Propenoyl-CoA + H2O (R03045, EC 4.2.1.17). Catalysed by enoyl-CoA hydratase: BBK_1873; 3-hydroxyacyl-CoA dehydrogenase / enoyl-CoA hydratase / 3-hydroxybutyryl-CoA epimerase: BBK_1369.
* 3-Oxopropanoate => Acetyl-CoA. 3-Oxopropanoate + CoA + NAD+ <=> Acetyl-CoA + CO2 + NADH + H+ (R00705, EC 1.2.1.18, 1.2.1.27). Catalysed by malonate-semialdehyde dehydrogenase (acetylating) / methylmalonate-semialdehyde dehydrogenase: mmsA (BBK_3743), mmsA (BBK_3872), mmsA (BBK_1444).
* 3-Oxopropanoate => Acetyl-CoA. 3-Oxopropanoate + CoA + NADP+ <=> Acetyl-CoA + CO2 + NADPH + H+ (R00706, EC 1.2.1.18). Catalysed by malonate-semialdehyde dehydrogenase (acetylating) / methylmalonate-semialdehyde dehydrogenase: mmsA.
* 3-Oxopropanoate <=> beta-Alanine. L-Alanine + 3-Oxopropanoate <=> Pyruvate + beta-Alanine (R00907, EC 2.6.1.18). Catalysed by beta-alanine--pyruvate transaminase: BBK_3745, BBK_2294.
* beta-Alanine => Pantothenate. ATP + (R)-Pantoate + beta-Alanine <=> AMP + Diphosphate + Pantothenate (R02473, EC 6.3.2.1). Catalysed by pantoate--beta-alanine ligase: panC (BBK_525).
* L-Aspartate => beta-Alanine. L-Aspartate <=> beta-Alanine + CO2 (R00489, EC 4.1.1.11). Catalysed by aspartate 1-decarboxylase: panD (BBK_526).
* 3-Ureidopropionate <=> beta-Alanine. 3-Ureidopropionate + H2O <=> beta-Alanine + CO2 + Ammonia (R00905, EC 3.5.1.6). Catalysed by beta-ureidopropionase / N-carbamoyl-L-amino-acid hydrolase: BBK_3180, BBK_438.
* 3-Aminopropanal => beta-Alanine. 3-Aminopropanal + NAD+ + H2O <=> beta-Alanine + NADH + H+ (R00904, EC 1.2.1.3). Catalysed by aldehyde dehydrogenase (NAD+): BBK_497, BBK_3049.
* 4-Aminobutyraldehyde => 4-Aminobutanoate. 4-Aminobutyraldehyde + NAD+ + H2O <=> 4-Aminobutanoate + NADH + H+ (R02549, EC 1.2.1.19, 1.2.1.3). Catalysed by aldehyde dehydrogenase (NAD+): BBK_497, BBK_3049; aminobutyraldehyde dehydrogenase: prr (BBK_5518).
